Fatty Acid Metabolism in Clostridium papyrosolvens DSM 2782
Subsystem of EMBL GEMs Clostridium papyrosolvens DSM 2782, a genome-scale metabolic model of Clostridium papyrosolvens DSM 2782. It holds 5 reactions.
The model file names no subsystems; reactions are grouped by the subsystem or pathway that their identifiers have in BiGG, VMH, KEGG or MetaCyc, so a group may be only a fragment of its pathway.

1. Fatty acid synthase  n C100, EC 2.3.1.85
   3 H+ + Malonyl-CoA + 2 NADPH + Octanoate (n-C8:0) -> CO2 + CoA + Decanoate (n-C10:0) + H2O + 2 NADP+  (cytosol)

2. Fatty acid synthase  n C120, EC 2.3.1.85
   Decanoate (n-C10:0) + 3 H+ + Malonyl-CoA + 2 NADPH -> CO2 + CoA + Dodecanoate (n-C12:0) + H2O + 2 NADP+  (cytosol)

3. PLIPA1E160, EC 3.1.1.32
   H2O + Phosphatidylethanolamine (dihexadecanoyl, n-C16:0) -> 2-Acyl-sn-glycero-3-phosphoethanolamine (n-C16:0) + H+ + Hexadecanoate (n-C16:0)  (cytosol)

4. PLIPA1E180, EC 3.1.1.32
   H2O + Phosphatidylethanolamine (dioctadecanoyl, n-C18:0) -> 2-Acyl-sn-glycero-3-phosphoethanolamine (n-C18:0) + H+ + Octadecanoate (n-C18:0)  (cytosol)

5. FAS200
   3 H+ + Malonyl-CoA + 2 NADPH + Octadecanoate (n-C18:0) -> CO2 + CoA + H2O + 2 NADP+ + Arachidic acid  (cytosol)